blankName (saracardoso/Metabolic_Models): Transport reactions (part 2 of 21)
Organism: Homo sapiens
4034 reactions and 586 genes.

140. Facilitated Diffusion (MAR02278)
   L-carnitine [cytosol] + L-palmitoylcarnitine [peroxisome] ⇌ L-carnitine [peroxisome] + L-palmitoylcarnitine [cytosol]
   Evidence: PMID 14598172, 1735445, 18406340, 1988962, 2351134, 2355017, 6361812, 7892212, 8132483
   MetaNetX MNXR105417

141. Esterification of Butyrylcoa to Butyrylcarnitine for Transport (MAR04678)
   butyryl-CoA + L-carnitine ⇌ CoA + O-butanoylcarnitine  (peroxisome)
   Genes: CROT
   Evidence: PMID 11356164, 15492013

142. Transport of Bytyrylcarnitine from Peroxisomes (MAR04674)
   O-butanoylcarnitine [peroxisome] ⇌ O-butanoylcarnitine [cytosol]
   Genes: SLC25A20
   Evidence: PMID 11257506

143. Transport of Bytyrylcarnitine into Mitochondrial Matrix (MAR04677)
   O-butanoylcarnitine [cytosol] ⇌ O-butanoylcarnitine [mitochondria]
   Genes: SLC25A20
   Evidence: PMID 11257506
   MetaNetX MNXR96415

144. Transport of Butyryl Carnitine (MAR11257)
   O-butanoylcarnitine [extracellular] ⇌ O-butanoylcarnitine [cytosol]

145. Esterification of Of Hexanoylcoa for Transport into Cytosol (MAR04722)
   hexanoyl-CoA + L-carnitine ⇌ CoA + Hexanoyl Carnitine  (peroxisome)
   Genes: CROT
   Evidence: PMID 15492013

146. Transport of Hexanoylcarnitine into Cytosol (MAR04726)
   Hexanoyl Carnitine [peroxisome] ⇌ Hexanoyl Carnitine [cytosol]
   Genes: SLC25A20
   Evidence: PMID 11257506

147. Transport of Hexanoyl Carnitine (MAR11261)
   Hexanoyl Carnitine [extracellular] ⇌ Hexanoyl Carnitine [cytosol]

148. Transport of L-Palmitoylcarnitine (MAR09917)
   L-palmitoylcarnitine [cytosol] + Na+ [cytosol] → Na+ [extracellular] + L-palmitoylcarnitine [extracellular]
   Genes: SLC22A5

149. Transport of L-Palmitoylcarnitine (MAR11276)
   L-palmitoylcarnitine [extracellular] ⇌ L-palmitoylcarnitine [cytosol]

150. MAR02777
   L-carnitine [cytosol] ⇌ L-carnitine [endoplasmic reticulum]
   Genes: SLC22A5
   Evidence: PMID 10460205, 1296165, 16288981, 17466261, 2199597, 6219439, 6361812, 8353366
   MetaNetX MNXR96906

151. Utilized Transport (MAR02429)
   L-carnitine [endoplasmic reticulum] + palmitate [cytosol] ⇌ L-carnitine [cytosol] + palmitate [endoplasmic reticulum]
   Evidence: PMID 17466261
   MetaNetX MNXR106318

152. L-Carnitine Outward Transport (H+ Antiport) (MAR00137)
   H+ [extracellular] + L-carnitine [cytosol] → H+ [cytosol] + L-carnitine [extracellular]
   Genes: SLC22A4
   Evidence: PMID 12883891
   MetaNetX MNXR96910

153. Carnitine Transport by Atb0 (MAR09875)
   chloride [extracellular] + L-carnitine [extracellular] + 2 Na+ [extracellular] → chloride [cytosol] + L-carnitine [cytosol] + 2 Na+ [cytosol]
   Genes: SLC6A14

154. MAR05990
   chloride [cytosol] + K+ [cytosol] → chloride [extracellular] + K+ [extracellular]
   Genes: SLC12A7 or SLC12A4 or SLC12A5 or SLC12A6
   Evidence: PMID 12739168, 8663127
   MetaNetX MNXR100930

155. MAR04956
   2 chloride [extracellular] + K+ [extracellular] + Na+ [extracellular] → 2 chloride [cytosol] + K+ [cytosol] + Na+ [cytosol]
   Genes: SLC12A2 or SLC12A1
   Evidence: PMID 12739168, 8640224
   MetaNetX MNXR101968

156. Bicarbonate Transport (HCl/ (Hcl/NaHCO3 Exchange) (MAR01525)
   chloride [cytosol] + H+ [cytosol] + HCO3- [extracellular] + Na+ [extracellular] ⇌ chloride [extracellular] + H+ [extracellular] + HCO3- [cytosol] + Na+ [cytosol]
   Genes: SLC4A8 or SLC4A10
   Evidence: PMID 14722772
   MetaNetX MNXR101904

157. MAR05454
   chloride [extracellular] + 2 Na+ [extracellular] + taurine [extracellular] → chloride [cytosol] + 2 Na+ [cytosol] + taurine [cytosol]
   Genes: SLC6A6
   Evidence: PMID 12719981

158. Transport of 3-Ureidopropionate (MAR09459)
   chloride [extracellular] + 2 Na+ [extracellular] + 3-ureidopropionate [extracellular] ⇌ 3-ureidopropionate [cytosol] + chloride [cytosol] + 2 Na+ [cytosol]

159. Transport of 3-Ureidopropionate (MAR09526)
   H+ [extracellular] + 3-ureidopropionate [extracellular] ⇌ 3-ureidopropionate [cytosol] + H+ [cytosol]

160. Transport of 3-Ureidopropionate (MAR09533)
   3-ureidopropionate [extracellular] ⇌ 3-ureidopropionate [cytosol]

161. Betaine Transport by Bgt (MAR09873)
   betaine [extracellular] + chloride [extracellular] + Na+ [extracellular] ⇌ betaine [cytosol] + chloride [cytosol] + Na+ [cytosol]
   Genes: SLC6A12

162. MAR08890
   betaine [cytosol] ⇌ betaine [mitochondria]
   MetaNetX MNXR100317

163. GABA Transport by Bgt (MAR09886)
   4-aminobutyrate [extracellular] + chloride [extracellular] + Na+ [extracellular] ⇌ 4-aminobutyrate [cytosol] + chloride [cytosol] + Na+ [cytosol]
   Genes: SLC6A12

164. MAR07738
   3 4-aminobutyrate [cytosol] + ATP [cytosol] + H2O [cytosol] → 3 4-aminobutyrate [extracellular] + ADP [cytosol] + H+ [cytosol] + Pi [cytosol]
   Genes: SLC32A1
   MetaNetX MNXR99916

165. MAR04691
   4-aminobutyrate [extracellular] + 2 Na+ [extracellular] → 4-aminobutyrate [cytosol] + 2 Na+ [cytosol]
   Genes: SLC6A13 or SLC6A12 or SLC6A11 or SLC6A1

166. MAR04692
   4-aminobutyrate [cytosol] ⇌ 4-aminobutyrate [mitochondria]
   MetaNetX MNXR94993

167. GABA Secretion via Secretory Vesicle (ATP Driven) (MAR01314)
   4-aminobutyrate [cytosol] + ATP [cytosol] + H2O [cytosol] → 4-aminobutyrate [extracellular] + ADP [cytosol] + H+ [cytosol] + Pi [cytosol]
   Genes: SLC32A1
   Evidence: PMID 12750892, 15383652
   MetaNetX MNXR99916

168. MAR08354
   4-aminobutyrate [extracellular] + H+ [extracellular] → 4-aminobutyrate [cytosol] + H+ [cytosol]
   Genes: SLC36A1
   MetaNetX MNXR94994

169. MAR09604
   4-aminobutyrate [extracellular] + 2 chloride [extracellular] + 3 Na+ [extracellular] → 4-aminobutyrate [cytosol] + 2 chloride [cytosol] + 3 Na+ [cytosol]
   Genes: SLC6A12

170. Malonate Transport, Antiport with Chloride (MAR10361)
   chloride [extracellular] + malonate [cytosol] ⇌ chloride [cytosol] + malonate [extracellular]
   Evidence: PMID 3627105

171. Transport of L-Cysteate, Taurine Transport System (MAR10379)
   chloride [extracellular] + 2 Na+ [extracellular] + L-cysteate [extracellular] ⇌ chloride [cytosol] + L-cysteate [cytosol] + 2 Na+ [cytosol]
   Evidence: PMID 4716833

172. 2-Methylbutyrylglycine Transport, Extracellular (MAR11450)
   chloride [cytosol] + 3 Na+ [cytosol] + 2-methylbutyrylglycine [cytosol] ⇌ chloride [extracellular] + 3 Na+ [extracellular] + 2-methylbutyrylglycine [extracellular]
   Genes: SLC6A5
   Evidence: PMID 16899062, 2345678, 15817498, 12719981

173. MAR05455
   chloride [extracellular] + glycine [extracellular] + 2 Na+ [extracellular] → chloride [cytosol] + glycine [cytosol] + 2 Na+ [cytosol]
   Genes: SLC6A9 or SLC6A14
   Evidence: PMID 12719981

174. 3-Methyl-Crotonyl-Glycine Transport, Extracellular (MAR11453)
   chloride [cytosol] + 3 Na+ [cytosol] + 3-methylcrotonoylglycine [cytosol] ⇌ chloride [extracellular] + 3 Na+ [extracellular] + 3-methylcrotonoylglycine [extracellular]
   Genes: SLC6A5
   Evidence: PMID 20649585, 12719981

175. MAR05457
   chloride [extracellular] + glycine [extracellular] + 3 Na+ [extracellular] → chloride [cytosol] + glycine [cytosol] + 3 Na+ [cytosol]
   Genes: SLC6A5

176. Isovalerylglycine Transport, Extracellular (MAR11456)
   chloride [cytosol] + 3 Na+ [cytosol] + isovalerylglycine [cytosol] ⇌ chloride [extracellular] + 3 Na+ [extracellular] + isovalerylglycine [extracellular]
   Genes: SLC6A5
   Evidence: PMID 20649585, 12719981

177. MAR06058
   chloride [extracellular] → chloride [cytosol]
   Genes: SLC26A7 or SLC26A9
   Evidence: PMID 12811560
   Rhea 29825, 29823; MetaNetX MNXR96797

178. Chloride Hydroxide Mitochondrial Transport (MAR13027)
   hydroxide [cytosol] + chloride [mitochondria] ⇌ chloride [cytosol] + hydroxide [mitochondria]

179. CLCFTRtm (MAR13077)
   chloride [cytosol] ⇌ chloride [mitochondria]
   Rhea 29826, 29823

180. MAR08745
   hydroxide [cytosol] + thiamin-P [mitochondria] ⇌ hydroxide [mitochondria] + thiamin-P [cytosol]
   MetaNetX MNXR104822

181. MAR08747
   2 hydroxide [mitochondria] + thiamin-PP [cytosol] → 2 hydroxide [cytosol] + thiamin-PP [mitochondria]
   MetaNetX MNXR104824

182. MAR06533
   2 chloride [extracellular] + hydroxide [cytosol] → 2 chloride [cytosol] + hydroxide [extracellular]
   Genes: SLC26A6

183. MAR07682
   5-formyl-THF [cytosol] + hydroxide [extracellular] ⇌ 5-formyl-THF [extracellular] + hydroxide [cytosol]
   Genes: SLC19A1
   Evidence: PMID 9602167
   MetaNetX MNXR95074

184. 5-Formyltetrahydrofolate Transport via Anion Exchange (MAR00050)
   5-formyl-THF [extracellular] + H2O [cytosol] ⇌ 5-formyl-THF [cytosol] + H2O [extracellular]
   Genes: SLC19A1
   Evidence: PMID 11375437, 14770311
   MetaNetX MNXR95074

185. MAR07683
   5-methyl-THF [cytosol] + hydroxide [extracellular] ⇌ 5-methyl-THF [extracellular] + hydroxide [cytosol]
   Genes: SLC19A1
   Evidence: PMID 9602167
   MetaNetX MNXR95089

186. MAR03916
   5-methyl-THF [cytosol] ⇌ 5-methyl-THF [extracellular]
   Genes: FOLR1 or FOLR3
   MetaNetX MNXR95088

187. 5-Methyltetrahydrofolate Transport via Anion Exchange (MAR00053)
   5-methyl-THF [extracellular] + H2O [cytosol] ⇌ 5-methyl-THF [cytosol] + H2O [extracellular]
   Genes: SLC19A1
   Evidence: PMID 11375437, 14770311
   MetaNetX MNXR95089

188. MAR07684
   folate [cytosol] + hydroxide [extracellular] ⇌ folate [extracellular] + hydroxide [cytosol]
   Genes: SLC19A1
   Evidence: PMID 9602167
   MetaNetX MNXR99613

189. MAR05007
   folate [extracellular] → folate [cytosol]
   Genes: FOLR1 or FOLR3 or FOLR2
   Evidence: PMID 14739191, 14977409, 14998787, 16109384, 16171773, 16750224
   MetaNetX MNXR105408

190. MAR05006
   folate [cytosol] → folate [mitochondria]
   Evidence: PMID 14739191, 14977409, 14998787, 16109384, 16171773, 16750224
   MetaNetX MNXR105408

191. Folate Transport via Anion Antiport (MAR01047), EC 3.1.3.11
   folate [extracellular] + H2O [cytosol] ⇌ folate [cytosol] + H2O [extracellular]
   Genes: SLC19A1
   Evidence: PMID 11375437, 14770311
   MetaNetX MNXR99613

192. Folate Transport by ABCa11 (MAR09882)
   ATP [cytosol] + folate [cytosol] + H2O [cytosol] → ADP [cytosol] + folate [extracellular] + H+ [cytosol] + Pi [cytosol]
   Genes: ABCB4 or ABCC2 or ABCC1 or ABCC5 or ABCG2 or ABCC11 or ABCC4

193. Transport of Folate (MAR06893)
   folate [extracellular] + H+ [extracellular] → folate [cytosol] + H+ [cytosol]
   Genes: SLC46A1
   Evidence: PMID 19762432
   MetaNetX MNXR99612

194. Folate Transport by Oat1 (MAR09883)
   AKG [cytosol] + folate [extracellular] + Na+ [extracellular] ⇌ AKG [extracellular] + folate [cytosol] + Na+ [cytosol]
   Genes: SLC22A6

195. MAR04933
   AKG [extracellular] + Na+ [extracellular] → AKG [cytosol] + Na+ [cytosol]
   Genes: SLC25A19
   Evidence: PMID 11287335, 11327718
   MetaNetX MNXR95660

196. MAR06014
   AKG [cytosol] + pyruvate [extracellular] ⇌ AKG [extracellular] + pyruvate [cytosol]
   Genes: SLC16A8 or SLC16A6 or SLC16A7 or SLC16A3 or SLC16A1 or SLC16A4 or SLC16A5
   Evidence: PMID 12739169
   MetaNetX MNXR105995

197. MAR05992
   AKG [extracellular] + 3 Na+ [extracellular] → AKG [cytosol] + 3 Na+ [cytosol]
   Genes: SLC13A3
   Evidence: PMID 12739168, 12915942
   MetaNetX MNXR95662

198. MAR06022
   acetate [extracellular] + AKG [cytosol] ⇌ acetate [cytosol] + AKG [extracellular]
   Genes: SLC16A8 or SLC16A6 or SLC16A7 or SLC16A3 or SLC16A1 or SLC16A4 or SLC16A5
   Evidence: PMID 12739169
   MetaNetX MNXR106003

199. MAR06001
   acetate [cytosol] + acetoacetate [extracellular] ⇌ acetate [extracellular] + acetoacetate [cytosol]
   Genes: SLC16A8 or SLC16A6 or SLC16A7 or SLC16A3 or SLC16A1 or SLC16A4 or SLC16A5
   Evidence: PMID 12739169
   MetaNetX MNXR105982

200. MAR04934
   acetate [extracellular] + Na+ [extracellular] → acetate [cytosol] + Na+ [cytosol]
   Evidence: PMID 12107270, 12739169, 12829793, 17245649, 18375207, 8476015, 8557697, 9786900
   MetaNetX MNXR95430

201. MAR06008
   2-hydroxybutyrate [cytosol] + acetate [extracellular] ⇌ 2-hydroxybutyrate [extracellular] + acetate [cytosol]
   Genes: SLC16A8 or SLC16A6 or SLC16A7 or SLC16A3 or SLC16A1 or SLC16A4 or SLC16A5
   Evidence: PMID 12739169
   MetaNetX MNXR105989

202. MAR06006
   2-hydroxybutyrate [cytosol] + acetoacetate [extracellular] ⇌ 2-hydroxybutyrate [extracellular] + acetoacetate [cytosol]
   Genes: SLC16A8 or SLC16A6 or SLC16A7 or SLC16A3 or SLC16A1 or SLC16A4 or SLC16A5
   Evidence: PMID 12739169
   MetaNetX MNXR105987

203. MAR06007
   2-hydroxybutyrate [cytosol] + pyruvate [extracellular] ⇌ 2-hydroxybutyrate [extracellular] + pyruvate [cytosol]
   Genes: SLC16A8 or SLC16A6 or SLC16A7 or SLC16A3 or SLC16A1 or SLC16A4 or SLC16A5
   Evidence: PMID 12739169
   MetaNetX MNXR105988

204. MAR06009
   2-hydroxybutyrate [cytosol] + formate [extracellular] ⇌ 2-hydroxybutyrate [extracellular] + formate [cytosol]
   Genes: SLC16A8 or SLC16A6 or SLC16A7 or SLC16A3 or SLC16A1 or SLC16A4 or SLC16A5
   Evidence: PMID 12739169
   MetaNetX MNXR105990

205. MAR06010
   2-hydroxybutyrate [cytosol] + propanoate [extracellular] ⇌ 2-hydroxybutyrate [extracellular] + propanoate [cytosol]
   Genes: SLC16A8 or SLC16A6 or SLC16A7 or SLC16A3 or SLC16A1 or SLC16A4 or SLC16A5
   Evidence: PMID 12739169
   MetaNetX MNXR105991

206. MAR06011
   2-hydroxybutyrate [cytosol] + L-lactate [extracellular] ⇌ 2-hydroxybutyrate [extracellular] + L-lactate [cytosol]
   Genes: SLC16A8 or SLC16A6 or SLC16A7 or SLC16A3 or SLC16A1 or SLC16A4 or SLC16A5
   Evidence: PMID 12739169
   MetaNetX MNXR105992

207. MAR06012
   2-hydroxybutyrate [cytosol] + butyrate [extracellular] ⇌ 2-hydroxybutyrate [extracellular] + butyrate [cytosol]
   Genes: SLC16A8 or SLC16A6 or SLC16A7 or SLC16A3 or SLC16A1 or SLC16A4 or SLC16A5
   Evidence: PMID 12739169
   MetaNetX MNXR105993

208. MAR06013
   2-hydroxybutyrate [cytosol] + retinoate [extracellular] ⇌ 2-hydroxybutyrate [extracellular] + retinoate [cytosol]
   Genes: SLC16A8 or SLC16A6 or SLC16A7 or SLC16A3 or SLC16A1 or SLC16A4 or SLC16A5
   Evidence: PMID 12739169
   MetaNetX MNXR105994

209. MAR06030
   2-hydroxybutyrate [cytosol] + AKG [extracellular] ⇌ 2-hydroxybutyrate [extracellular] + AKG [cytosol]
   Genes: SLC16A8 or SLC16A6 or SLC16A7 or SLC16A3 or SLC16A1 or SLC16A4 or SLC16A5
   Evidence: PMID 12739169
   MetaNetX MNXR106011

210. MAR06054
   (R)-3-hydroxybutanoate [cytosol] + 2-hydroxybutyrate [extracellular] ⇌ (R)-3-hydroxybutanoate [extracellular] + 2-hydroxybutyrate [cytosol]
   Genes: SLC16A8 or SLC16A6 or SLC16A7 or SLC16A3 or SLC16A1 or SLC16A4 or SLC16A5
   Evidence: PMID 12739169
   MetaNetX MNXR106035

211. MAR05018
   (R)-3-hydroxybutanoate [extracellular] + H+ [extracellular] → (R)-3-hydroxybutanoate [cytosol] + H+ [cytosol]
   Genes: SLC16A8 or SLC16A6 or SLC16A7 or SLC16A3 or SLC16A1 or SLC16A4 or SLC16A5
   Evidence: PMID 12739169, 18305372
   MetaNetX MNXR96249

212. MAR06021
   (R)-3-hydroxybutanoate [cytosol] + pyruvate [extracellular] ⇌ (R)-3-hydroxybutanoate [extracellular] + pyruvate [cytosol]
   Genes: SLC16A8 or SLC16A6 or SLC16A7 or SLC16A3 or SLC16A1 or SLC16A4 or SLC16A5
   Evidence: PMID 12739169
   MetaNetX MNXR106002

213. MAR06029
   (R)-3-hydroxybutanoate [cytosol] + AKG [extracellular] ⇌ (R)-3-hydroxybutanoate [extracellular] + AKG [cytosol]
   Genes: SLC16A8 or SLC16A6 or SLC16A7 or SLC16A3 or SLC16A1 or SLC16A4 or SLC16A5
   Evidence: PMID 12739169
   MetaNetX MNXR106010

214. MAR06036
   (R)-3-hydroxybutanoate [cytosol] + acetate [extracellular] ⇌ (R)-3-hydroxybutanoate [extracellular] + acetate [cytosol]
   Genes: SLC16A8 or SLC16A6 or SLC16A7 or SLC16A3 or SLC16A1 or SLC16A4 or SLC16A5
   Evidence: PMID 12739169
   MetaNetX MNXR106017

215. MAR06041
   (R)-3-hydroxybutanoate [cytosol] + formate [extracellular] ⇌ (R)-3-hydroxybutanoate [extracellular] + formate [cytosol]
   Genes: SLC16A8 or SLC16A6 or SLC16A7 or SLC16A3 or SLC16A1 or SLC16A4 or SLC16A5
   Evidence: PMID 12739169
   MetaNetX MNXR106022

216. MAR06045
   (R)-3-hydroxybutanoate [cytosol] + propanoate [extracellular] ⇌ (R)-3-hydroxybutanoate [extracellular] + propanoate [cytosol]
   Genes: SLC16A8 or SLC16A6 or SLC16A7 or SLC16A3 or SLC16A1 or SLC16A4 or SLC16A5
   Evidence: PMID 12739169
   MetaNetX MNXR106026

217. MAR06047
   (R)-3-hydroxybutanoate [cytosol] + acetoacetate [extracellular] ⇌ (R)-3-hydroxybutanoate [extracellular] + acetoacetate [cytosol]
   Genes: SLC16A8 or SLC16A6 or SLC16A7 or SLC16A3 or SLC16A1 or SLC16A4 or SLC16A5
   Evidence: PMID 12739169
   MetaNetX MNXR106028

218. MAR06050
   (R)-3-hydroxybutanoate [cytosol] + L-lactate [extracellular] ⇌ (R)-3-hydroxybutanoate [extracellular] + L-lactate [cytosol]
   Genes: SLC16A8 or SLC16A6 or SLC16A7 or SLC16A3 or SLC16A1 or SLC16A4 or SLC16A5
   Evidence: PMID 12739169
   MetaNetX MNXR106031

219. MAR06052
   (R)-3-hydroxybutanoate [cytosol] + butyrate [extracellular] ⇌ (R)-3-hydroxybutanoate [extracellular] + butyrate [cytosol]
   Genes: SLC16A8 or SLC16A6 or SLC16A7 or SLC16A3 or SLC16A1 or SLC16A4 or SLC16A5
   Evidence: PMID 12739169
   MetaNetX MNXR106033

220. MAR06053
   (R)-3-hydroxybutanoate [cytosol] + retinoate [extracellular] ⇌ (R)-3-hydroxybutanoate [extracellular] + retinoate [cytosol]
   Genes: SLC16A8 or SLC16A6 or SLC16A7 or SLC16A3 or SLC16A1 or SLC16A4 or SLC16A5
   Evidence: PMID 12739169
   MetaNetX MNXR106034

221. MAR06005
   acetoacetate [cytosol] + retinoate [extracellular] ⇌ acetoacetate [extracellular] + retinoate [cytosol]
   Genes: SLC16A8 or SLC16A6 or SLC16A7 or SLC16A3 or SLC16A1 or SLC16A4 or SLC16A5
   Evidence: PMID 12739169
   MetaNetX MNXR105986

222. MAR04976
   acetoacetate [extracellular] + H+ [extracellular] → acetoacetate [cytosol] + H+ [cytosol]
   Genes: SLC16A8 or SLC16A6 or SLC16A7 or SLC16A3 or SLC16A1 or SLC16A4 or SLC16A5
   Evidence: PMID 12107270, 12739169, 12829793, 17173541, 17245649, 18305372, 18375207, 8476015, 8557697, 9786900
   MetaNetX MNXR95207

223. MAR06000
   acetoacetate [cytosol] + pyruvate [extracellular] ⇌ acetoacetate [extracellular] + pyruvate [cytosol]
   Genes: SLC16A8 or SLC16A6 or SLC16A7 or SLC16A3 or SLC16A1 or SLC16A4 or SLC16A5
   Evidence: PMID 12739169
   MetaNetX MNXR105475

224. MAR06002
   acetoacetate [cytosol] + formate [extracellular] ⇌ acetoacetate [extracellular] + formate [cytosol]
   Genes: SLC16A8 or SLC16A6 or SLC16A7 or SLC16A3 or SLC16A1 or SLC16A4 or SLC16A5
   Evidence: PMID 12739169
   MetaNetX MNXR105983

225. MAR06003
   acetoacetate [cytosol] + propanoate [extracellular] ⇌ acetoacetate [extracellular] + propanoate [cytosol]
   Genes: SLC16A8 or SLC16A6 or SLC16A7 or SLC16A3 or SLC16A1 or SLC16A4 or SLC16A5
   Evidence: PMID 12739169
   MetaNetX MNXR105984

226. MAR06004
   acetoacetate [extracellular] + L-lactate [cytosol] ⇌ acetoacetate [cytosol] + L-lactate [extracellular]
   Genes: SLC16A8 or SLC16A6 or SLC16A7 or SLC16A3 or SLC16A1 or SLC16A4 or SLC16A5
   Evidence: PMID 12739169
   MetaNetX MNXR105985

227. MAR06025
   acetoacetate [extracellular] + AKG [cytosol] ⇌ acetoacetate [cytosol] + AKG [extracellular]
   Genes: SLC16A8 or SLC16A6 or SLC16A7 or SLC16A3 or SLC16A1 or SLC16A4 or SLC16A5
   Evidence: PMID 12739169
   MetaNetX MNXR106006

228. MAR06046
   acetoacetate [cytosol] + butyrate [extracellular] ⇌ acetoacetate [extracellular] + butyrate [cytosol]
   Genes: SLC16A8 or SLC16A6 or SLC16A7 or SLC16A3 or SLC16A1 or SLC16A4 or SLC16A5
   Evidence: PMID 12739169
   MetaNetX MNXR106027

229. MAR00155
   butyrate [extracellular] ⇌ butyrate [cytosol]
   Genes: SLC27A6 or FABP3 or SLC27A1 or CD36 or SLC27A3 or FABP2 or FABP1 or FABP7 or FABP5 or SLC27A4 or FABP6 or FABP4 or FABP12 or FABP9

230. MAR06019
   butyrate [cytosol] + pyruvate [extracellular] ⇌ butyrate [extracellular] + pyruvate [cytosol]
   Genes: SLC16A8 or SLC16A6 or SLC16A7 or SLC16A3 or SLC16A1 or SLC16A4 or SLC16A5
   Evidence: PMID 12739169
   MetaNetX MNXR106000

231. MAR06027
   AKG [cytosol] + butyrate [extracellular] ⇌ AKG [extracellular] + butyrate [cytosol]
   Genes: SLC16A8 or SLC16A6 or SLC16A7 or SLC16A3 or SLC16A1 or SLC16A4 or SLC16A5
   Evidence: PMID 12739169
   MetaNetX MNXR106008

232. MAR06023
   AKG [cytosol] + formate [extracellular] ⇌ AKG [extracellular] + formate [cytosol]
   Genes: SLC16A8 or SLC16A6 or SLC16A7 or SLC16A3 or SLC16A1 or SLC16A4 or SLC16A5
   Evidence: PMID 12739169
   MetaNetX MNXR106004

233. MAR06024
   AKG [cytosol] + propanoate [extracellular] ⇌ AKG [extracellular] + propanoate [cytosol]
   Genes: SLC16A8 or SLC16A6 or SLC16A7 or SLC16A3 or SLC16A1 or SLC16A4 or SLC16A5
   Evidence: PMID 12739169
   MetaNetX MNXR106005

234. MAR06026
   AKG [cytosol] + L-lactate [extracellular] ⇌ AKG [extracellular] + L-lactate [cytosol]
   Genes: SLC16A8 or SLC16A6 or SLC16A7 or SLC16A3 or SLC16A1 or SLC16A4 or SLC16A5
   Evidence: PMID 12739169
   MetaNetX MNXR106007

235. MAR06028
   AKG [cytosol] + retinoate [extracellular] ⇌ AKG [extracellular] + retinoate [cytosol]
   Genes: SLC16A8 or SLC16A6 or SLC16A7 or SLC16A3 or SLC16A1 or SLC16A4 or SLC16A5
   Evidence: PMID 12739169
   MetaNetX MNXR106009

236. Transport of Kynurenic Acid (MAR09576)
   AKG [cytosol] + 4-hydroxy-2-quinolinecarboxylic acid [extracellular] ⇌ 4-hydroxy-2-quinolinecarboxylic acid [cytosol] + AKG [extracellular]
   Genes: SLC22A8 or SLC22A6

237. Transport of Kynurenic Acid (MAR09589)
   4-hydroxy-2-quinolinecarboxylic acid [extracellular] ⇌ 4-hydroxy-2-quinolinecarboxylic acid [cytosol]

238. Transport of 2-Oxoadipate by Alpha-Ketoglutarate Antiport (MAR09967), EC 3.1.1.4
   2-oxoadipate [cytosol] + AKG [extracellular] ⇌ AKG [cytosol] + 2-oxoadipate [extracellular]

239. MAR09623
   AKG [cytosol] + dehydroepiandrosterone sulfate [extracellular] → AKG [extracellular] + dehydroepiandrosterone sulfate [cytosol]
   Genes: SLC22A7 or SLC22A11

240. Transport of Homovanillate by Oat3 (MAR11223)
   AKG [extracellular] + homovanillate [cytosol] ⇌ AKG [cytosol] + homovanillate [extracellular]
   Genes: SLC22A8
   Evidence: PMID 11967025, 12679720, 21865262

241. MAR09624
   AKG [cytosol] + estrone 3-sulfate [extracellular] → AKG [extracellular] + estrone 3-sulfate [cytosol]
   Genes: SLC22A7 or SLC22A11

242. Transport of 3-Hydroxy-Glutarate, Extracellular, Antiport (MAR11518)
   AKG [extracellular] + 3-Hydroxy-Glutarate [cytosol] ⇌ AKG [cytosol] + 3-Hydroxy-Glutarate [extracellular]
   Genes: SLC22A8

243. MAR08022
   AKG [cytosol] + L-2-aminoadipate [mitochondria] ⇌ AKG [mitochondria] + L-2-aminoadipate [cytosol]
   Genes: SLC25A21
   MetaNetX MNXR94780

244. MAR04237
   2-oxoadipate [cytosol] + AKG [mitochondria] ⇌ 2-oxoadipate [mitochondria] + AKG [cytosol]
   Genes: SLC25A21
   Evidence: PMID 14598172
   MetaNetX MNXR94819

245. MAR04851
   AKG [cytosol] + succinate [mitochondria] ⇌ AKG [mitochondria] + succinate [cytosol]
   Genes: SLC25A10
   Evidence: PMID 14598172, 17173541, 18406340, 10585886, 4424886, 4441366, 5099217, 8329439
   MetaNetX MNXR105393

246. MAR04852
   AKG [cytosol] + malate [mitochondria] ⇌ AKG [mitochondria] + malate [cytosol]
   Genes: SLC25A11
   Evidence: PMID 14598172, 17173541, 18406340, 10585886, 4424886, 4441366, 5099217, 8329439
   MetaNetX MNXR95659

247. MAR06286
   AKG [mitochondria] + citrate [cytosol] + H+ [cytosol] → AKG [cytosol] + citrate [mitochondria] + H+ [mitochondria]
   Genes: SLC25A1
   Evidence: PMID 14598172
   MetaNetX MNXR106262

248. MAR06330
   AKG [cytosol] + Pi [mitochondria] → AKG [mitochondria] + Pi [cytosol]
   Genes: SLC25A10
   Evidence: PMID 14598172, 10585886, 4424886, 4441366, 5099217, 8329439
   MetaNetX MNXR106292

249. MAR06289
   AKG [mitochondria] + H+ [cytosol] + isocitrate [cytosol] → AKG [cytosol] + H+ [mitochondria] + isocitrate [mitochondria]
   Genes: SLC25A1
   Evidence: PMID 14598172
   MetaNetX MNXR106265

250. MAR06391
   AKG [cytosol] + GSH [mitochondria] ⇌ AKG [mitochondria] + GSH [cytosol]
   Genes: SLC25A11
   Evidence: PMID 15845418
   MetaNetX MNXR106328

251. MAR06293
   AKG [mitochondria] + cis-aconitate [cytosol] + H+ [cytosol] → AKG [cytosol] + cis-aconitate [mitochondria] + H+ [mitochondria]
   Genes: SLC25A1
   Evidence: PMID 14598172
   MetaNetX MNXR106269

252. MAR00713
   AKG [cytosol] + isocitrate [peroxisome] → AKG [peroxisome] + isocitrate [cytosol]
   Genes: HIF1A
   Evidence: PMID 16919238, 14598172, 18406340, 8132483, 16919238, 17173541
   MetaNetX MNXR95658

253. MAR07797
   AKG [cytosol] ⇌ AKG [peroxisome]
   MetaNetX MNXR95663

254. MAR04972
   citrate [cytosol] + isocitrate [mitochondria] ⇌ citrate [mitochondria] + isocitrate [cytosol]
   Genes: SLC25A1
   Evidence: PMID 14598172
   MetaNetX MNXR96755

255. MAR04964
   citrate [mitochondria] + H+ [mitochondria] + malate [cytosol] → citrate [cytosol] + H+ [cytosol] + malate [mitochondria]
   Genes: SLC25A1
   Evidence: PMID 14598172, 18406340, 8132483, 16919238, 17173541
   MetaNetX MNXR96753

256. MAR04971
   citrate [mitochondria] + PEP [cytosol] ⇌ citrate [cytosol] + PEP [mitochondria]
   Genes: SLC25A1
   Evidence: PMID 14598172
   MetaNetX MNXR96754

257. MAR06276
   cis-aconitate [cytosol] + citrate [mitochondria] ⇌ cis-aconitate [mitochondria] + citrate [cytosol]
   Genes: SLC25A1
   Evidence: PMID 14598172
   MetaNetX MNXR106253

258. MAR06277
   cis-aconitate [cytosol] + isocitrate [mitochondria] ⇌ cis-aconitate [mitochondria] + isocitrate [cytosol]
   Genes: SLC25A1
   Evidence: PMID 14598172
   MetaNetX MNXR106254

259. MAR06298
   cis-aconitate [mitochondria] + PEP [cytosol] ⇌ cis-aconitate [cytosol] + PEP [mitochondria]
   Genes: SLC25A1
   Evidence: PMID 14598172
   MetaNetX MNXR106274

260. MAR06294
   cis-aconitate [cytosol] + H+ [cytosol] + succinate [mitochondria] → cis-aconitate [mitochondria] + H+ [mitochondria] + succinate [cytosol]
   Genes: SLC25A1
   Evidence: PMID 14598172
   MetaNetX MNXR106270

261. Mitochondrial Carrier (Mc) Tcdb:2.A.29.7.2 (MAR02416)
   AKG [cytosol] + cis-aconitate [mitochondria] ⇌ AKG [mitochondria] + cis-aconitate [cytosol]
   Genes: SLC25A1
   Evidence: PMID 14598172, 16919238, 17173541, 18406340, 8132483
   MetaNetX MNXR106258

262. Mitochondrial Carrier (Mc) Tcdb:2.A.29.7.2 (MAR02303)
   AKG [cytosol] + isocitrate [mitochondria] ⇌ AKG [mitochondria] + isocitrate [cytosol]
   Genes: SLC25A1
   Evidence: PMID 14598172, 16919238, 17173541, 18406340, 8132483
   MetaNetX MNXR95658

263. Mitochondrial Carrier (Mc) Tcdb:2.A.29.7.2 (MAR02405)
   AKG [cytosol] + citrate [mitochondria] ⇌ AKG [mitochondria] + citrate [cytosol]
   Genes: SLC25A1
   Evidence: PMID 14598172, 16919238, 17173541, 18406340, 8132483
   MetaNetX MNXR95654

264. MAR06287
   citrate [cytosol] + H+ [cytosol] + succinate [mitochondria] → citrate [mitochondria] + H+ [mitochondria] + succinate [cytosol]
   Genes: SLC25A1
   Evidence: PMID 14598172
   MetaNetX MNXR106263

265. MAR04957
   citrate [mitochondria] → citrate [cytosol]

266. MAR06288
   citrate [cytosol] + H+ [cytosol] + oxalate [mitochondria] → citrate [mitochondria] + H+ [mitochondria] + oxalate [cytosol]
   Genes: SLC25A1
   Evidence: PMID 14598172
   MetaNetX MNXR106264

267. Citrate Transport, Mitochondrial (MAR00125), EC 4.2.1.56
   citrate [cytosol] + malate [mitochondria] ⇌ citrate [mitochondria] + malate [cytosol]
   Genes: SLC25A1
   Evidence: PMID 14598172
   MetaNetX MNXR96753

268. Mitochondrial Carrier (Mc) Tcdb:2.A.29.7.2 (MAR02220)
   citrate [cytosol] + succinate [mitochondria] ⇌ citrate [mitochondria] + succinate [cytosol]
   Genes: SLC25A1
   Evidence: PMID 14598172, 16919238, 17173541, 18406340, 8132483
   Rhea 28838, 28835; MetaNetX MNXR96752

269. Mitochondrial Carrier (Mc) Tcdb:2.A.29.7.2 (MAR02406)
   citrate [mitochondria] + oxalate [cytosol] ⇌ citrate [cytosol] + oxalate [mitochondria]
   Genes: SLC25A1
   Evidence: PMID 14598172, 16919238, 17173541, 18406340, 8132483
   MetaNetX MNXR106255

270. MAR06292
   H+ [cytosol] + isocitrate [cytosol] + oxalate [mitochondria] → H+ [mitochondria] + isocitrate [mitochondria] + oxalate [cytosol]
   Genes: SLC25A1
   Evidence: PMID 14598172
   MetaNetX MNXR106268

271. MAR06297
   isocitrate [mitochondria] + PEP [cytosol] ⇌ isocitrate [cytosol] + PEP [mitochondria]
   Genes: SLC25A1
   Evidence: PMID 14598172
   MetaNetX MNXR106273

272. MAR06290
   H+ [cytosol] + isocitrate [cytosol] + succinate [mitochondria] → H+ [mitochondria] + isocitrate [mitochondria] + succinate [cytosol]
   Genes: SLC25A1
   Evidence: PMID 14598172
   MetaNetX MNXR106266

273. Mitochondrial Carrier (Mc) Tcdb:2.A.29.7.2 (MAR02216)
   isocitrate [mitochondria] + malate [cytosol] ⇌ isocitrate [cytosol] + malate [mitochondria]
   Genes: SLC25A1
   Evidence: PMID 14598172, 16919238, 17173541, 18406340, 8132483
   MetaNetX MNXR101344

274. MAR06291
   H+ [cytosol] + isocitrate [cytosol] + malate [mitochondria] → H+ [mitochondria] + isocitrate [mitochondria] + malate [cytosol]
   Genes: SLC25A1
   Evidence: PMID 14598172
   MetaNetX MNXR106267

275. Mitochondrial Carrier (Mc) Tcdb:2.A.29.7.2 (MAR02413)
   isocitrate [mitochondria] + succinate [cytosol] ⇌ isocitrate [cytosol] + succinate [mitochondria]
   Genes: SLC25A1
   Evidence: PMID 14598172, 16919238, 17173541, 18406340, 8132483
   MetaNetX MNXR106256

276. MAR06986
   isocitrate [cytosol] ⇌ isocitrate [peroxisome]

277. Mitochondrial Carrier (Mc) Tcdb:2.A.29.7.2 (MAR02414)
   isocitrate [mitochondria] + oxalate [cytosol] ⇌ isocitrate [cytosol] + oxalate [mitochondria]
   Genes: SLC25A1
   Evidence: PMID 14598172, 16919238, 17173541, 18406340, 8132483
   MetaNetX MNXR106257

278. Transport of Isocitrate (MAR09831)
   isocitrate [extracellular] ⇌ isocitrate [cytosol]

279. MAR06296
   cis-aconitate [cytosol] + H+ [cytosol] + oxalate [mitochondria] → cis-aconitate [mitochondria] + H+ [mitochondria] + oxalate [cytosol]
   Genes: SLC25A1
   Evidence: PMID 14598172
   MetaNetX MNXR106272

280. Mitochondrial Carrier (Mc) Tcdb:2.A.29.7.2 (MAR02418)
   cis-aconitate [mitochondria] + succinate [cytosol] ⇌ cis-aconitate [cytosol] + succinate [mitochondria]
   Genes: SLC25A1
   Evidence: PMID 14598172, 16919238, 17173541, 18406340, 8132483
   MetaNetX MNXR106259

281. MAR06295
   cis-aconitate [cytosol] + H+ [cytosol] + malate [mitochondria] → cis-aconitate [mitochondria] + H+ [mitochondria] + malate [cytosol]
   Genes: SLC25A1
   Evidence: PMID 14598172
   MetaNetX MNXR106271

282. Mitochondrial Carrier (Mc) Tcdb:2.A.29.7.2 (MAR02420)
   cis-aconitate [mitochondria] + malate [cytosol] ⇌ cis-aconitate [cytosol] + malate [mitochondria]
   Genes: SLC25A1
   Evidence: PMID 14598172, 16919238, 17173541, 18406340, 8132483
   MetaNetX MNXR106260

283. Mitochondrial Carrier (Mc) Tcdb:2.A.29.7.2 (MAR02422)
   cis-aconitate [mitochondria] + oxalate [cytosol] ⇌ cis-aconitate [cytosol] + oxalate [mitochondria]
   Genes: SLC25A1
   Evidence: PMID 14598172, 16919238, 17173541, 18406340, 8132483
   MetaNetX MNXR106261

284. Transport of Cis-Aconitate, Extracellular (MAR09928)
   cis-aconitate [cytosol] + 3 Na+ [cytosol] ⇌ 3 Na+ [extracellular] + cis-aconitate [extracellular]

285. MAR03949
   malate [mitochondria] + OAA [cytosol] → malate [cytosol] + OAA [mitochondria]
   MetaNetX MNXR101346

286. MAR04855
   fumarate [cytosol] + malate [mitochondria] ⇌ fumarate [mitochondria] + malate [cytosol]
   Genes: SLC25A11
   Evidence: PMID 14598172, 17173541, 18406340, 10585886, 4424886, 4441366, 5099217, 8329439
   MetaNetX MNXR105394

287. MAR04854
   fumarate [cytosol] + succinate [mitochondria] ⇌ fumarate [mitochondria] + succinate [cytosol]
   Genes: SLC25A10
   Evidence: PMID 14598172, 17173541, 18406340, 10585886, 4424886, 4441366, 5099217, 8329439
   Rhea 29326, 29323; MetaNetX MNXR104633

288. MAR06521
   fumarate [cytosol] + thiosulfate [mitochondria] ⇌ fumarate [mitochondria] + thiosulfate [cytosol]
   Genes: SLC25A10
   MetaNetX MNXR99710

289. MAR08741
   fumarate [cytosol] + sulfite [mitochondria] ⇌ fumarate [mitochondria] + sulfite [cytosol]
   Genes: SLC25A10
   MetaNetX MNXR99716

290. MAR08742
   fumarate [cytosol] + sulfate [mitochondria] ⇌ fumarate [mitochondria] + sulfate [cytosol]
   Genes: SLC25A10
   MetaNetX MNXR99710

291. MAR01913
   2 ATP [cytosol] + 2 H2O [cytosol] + sulfate [cytosol] → 2 ADP [cytosol] + 2 H+ [cytosol] + 2 Pi [cytosol] + sulfate [extracellular]
   Evidence: PMID 15297262
   MetaNetX MNXR105437

292. MAR01914
   HCO3- [cytosol] + sulfate [extracellular] → HCO3- [extracellular] + sulfate [cytosol]
   Genes: SLC26A3 or SLC26A8 or SLC26A1 or SLC26A7 or SLC26A2 or SLC26A9 or SLC26A11
   Evidence: PMID 12759755

293. MAR06112
   HCO3- [cytosol] + S-glutathionyl-2-4-dinitrobenzene [cytosol] + thyroxine [extracellular] ⇌ HCO3- [extracellular] + S-glutathionyl-2-4-dinitrobenzene [extracellular] + thyroxine [cytosol]
   Genes: SLCO1A2 and SLCO1B3
   Evidence: PMID 14579113, 11076396
   MetaNetX MNXR106104

294. MAR06113
   HCO3- [cytosol] + S-glutathionyl-ethacrynic acid [cytosol] + thyroxine [extracellular] ⇌ HCO3- [extracellular] + S-glutathionyl-ethacrynic acid [extracellular] + thyroxine [cytosol]
   Genes: SLCO1A2 and SLCO1B3
   Evidence: PMID 14579113, 11076396
   MetaNetX MNXR106105

295. MAR06115
   HCO3- [cytosol] + S-glutathionyl-2-4-dinitrobenzene [cytosol] + triiodothyronine [extracellular] ⇌ HCO3- [extracellular] + S-glutathionyl-2-4-dinitrobenzene [extracellular] + triiodothyronine [cytosol]
   Genes: SLCO1A2 and SLCO1B3
   Evidence: PMID 14579113, 11076396
   MetaNetX MNXR106107

296. MAR06116
   HCO3- [cytosol] + S-glutathionyl-ethacrynic acid [cytosol] + triiodothyronine [extracellular] ⇌ HCO3- [extracellular] + S-glutathionyl-ethacrynic acid [extracellular] + triiodothyronine [cytosol]
   Genes: SLCO1A2 and SLCO1B3
   Evidence: PMID 14579113, 11076396
   MetaNetX MNXR106108

297. MAR06118
   HCO3- [cytosol] + reverse triiodthyronine [extracellular] + S-glutathionyl-2-4-dinitrobenzene [cytosol] ⇌ HCO3- [extracellular] + reverse triiodthyronine [cytosol] + S-glutathionyl-2-4-dinitrobenzene [extracellular]
   Genes: SLCO1A2 and SLCO1B3
   Evidence: PMID 14579113, 11076396
   MetaNetX MNXR106110

298. MAR06119
   HCO3- [cytosol] + reverse triiodthyronine [extracellular] + S-glutathionyl-ethacrynic acid [cytosol] ⇌ HCO3- [extracellular] + reverse triiodthyronine [cytosol] + S-glutathionyl-ethacrynic acid [extracellular]
   Genes: SLCO1A2 and SLCO1B3
   Evidence: PMID 14579113, 11076396
   MetaNetX MNXR106111

299. MAR06121
   HCO3- [cytosol] + prostaglandin E2 [extracellular] + S-glutathionyl-2-4-dinitrobenzene [cytosol] ⇌ HCO3- [extracellular] + prostaglandin E2 [cytosol] + S-glutathionyl-2-4-dinitrobenzene [extracellular]
   Genes: SLCO1A2 and SLCO1B3
   Evidence: PMID 14579113, 11076396
   MetaNetX MNXR106113

300. MAR06122
   HCO3- [cytosol] + prostaglandin E2 [extracellular] + S-glutathionyl-ethacrynic acid [cytosol] ⇌ HCO3- [extracellular] + prostaglandin E2 [cytosol] + S-glutathionyl-ethacrynic acid [extracellular]
   Genes: SLCO1A2 and SLCO1B3
   Evidence: PMID 14579113, 11076396
   MetaNetX MNXR106114

301. MAR06126
   glutathionyl-leukotriene C4 [cytosol] + HCO3- [cytosol] + leukotriene C4 [extracellular] ⇌ glutathionyl-leukotriene C4 [extracellular] + HCO3- [extracellular] + leukotriene C4 [cytosol]
   Genes: SLCO1B1
   Evidence: PMID 14579113, 11076396
   MetaNetX MNXR106118

302. MAR06130
   estrone 3-sulfate [extracellular] + glutathionyl-leukotriene C4 [cytosol] + HCO3- [cytosol] ⇌ estrone 3-sulfate [cytosol] + glutathionyl-leukotriene C4 [extracellular] + HCO3- [extracellular]
   Genes: SLCO1B1
   Evidence: PMID 14579113, 11076396
   MetaNetX MNXR106121

303. MAR06131
   estrone 3-sulfate [extracellular] + HCO3- [cytosol] + S-glutathionyl-2-4-dinitrobenzene [cytosol] ⇌ estrone 3-sulfate [cytosol] + HCO3- [extracellular] + S-glutathionyl-2-4-dinitrobenzene [extracellular]
   Genes: SLCO1B1
   Evidence: PMID 14579113, 11076396
   MetaNetX MNXR106122

304. MAR06132
   estrone 3-sulfate [extracellular] + HCO3- [cytosol] + S-glutathionyl-ethacrynic acid [cytosol] ⇌ estrone 3-sulfate [cytosol] + HCO3- [extracellular] + S-glutathionyl-ethacrynic acid [extracellular]
   Genes: SLCO1B1
   Evidence: PMID 14579113, 11076396
   MetaNetX MNXR106123

305. MAR07944
   estrone 3-sulfate [cytosol] ⇌ estrone 3-sulfate [endoplasmic reticulum]

306. Estrone-Sulphate Transport by ABCa11 (MAR09880)
   ATP [cytosol] + estrone 3-sulfate [cytosol] + H2O [cytosol] → ADP [cytosol] + estrone 3-sulfate [extracellular] + H+ [cytosol] + Pi [cytosol]
   Genes: ABCC11
   Rhea 61349, 61348

307. MAR06129
   estrone 3-sulfate [extracellular] + HCO3- [cytosol] → estrone 3-sulfate [cytosol] + HCO3- [extracellular]
   Genes: SLCO1A2 or SLCO4A1 or SLCO1B3 or SLCO1B1 or SLCO2B1 or SLCO1C1 or SLCO3A1
   MetaNetX MNXR97961

308. MAR06127
   HCO3- [cytosol] + leukotriene C4 [extracellular] + S-glutathionyl-2-4-dinitrobenzene [cytosol] ⇌ HCO3- [extracellular] + leukotriene C4 [cytosol] + S-glutathionyl-2-4-dinitrobenzene [extracellular]
   Genes: SLCO1B1
   Evidence: PMID 14579113, 11076396
   MetaNetX MNXR106119